L-valine biosynthesis in an organism or community that the file does not name
Subsystem of filtered-Reactions.tbl (DriesClose/Validation-PaRMMoSaHN), a genome-scale metabolic model of an organism or community that the file does not name. It holds 21 reactions and 9 genes.

1. L-Leucine:2-oxoglutarate aminotransferase (rxn00806_c0), EC 2.6.1.42
   2-Oxoglutarate + L-Leucine <=> L-Glutamate + 4MOP  (cytosol)
   Genes: EABAIN_06920

2. L-Valine:2-oxoglutarate aminotransferase (rxn00903_c0), EC 2.6.1.42
   2-Oxoglutarate + L-Valine <=> L-Glutamate + 3-Methyl-2-oxobutanoate  (cytosol)
   Genes: EABAIN_06920

3. L-Isoleucine:2-oxoglutarate aminotransferase (rxn01575_c0), EC 2.6.1.42
   2-Oxoglutarate + L-Isoleucine <=> L-Glutamate + 3MOP  (cytosol)
   Genes: EABAIN_06920

4. (R)-2,3-Dihydroxy-3-methylbutanoate:NADP+ oxidoreductase (isomerizing) (rxn15466_c0), EC 1.1.1.86, 1.1.1.89
   NADP + (2R)-2,3-dihydroxy-3-methylbutanoate <=> H+ + NADPH + (2S)-2-hydroxy-2-methyl-3-oxobutanoate  (cytosol)
   Genes: EABAIN_06485

5. (S)-2-Acetolactate pyruvate-lyase (carboxylating) (rxn15491_c0), EC 2.2.1.6, 4.1.3.18
   TPP + (2S)-2-hydroxy-2-methyl-3-oxobutanoate <=> Pyruvate + 2-Hydroxyethyl-ThPP  (cytosol)
   Genes: (EABAIN_06315 or EABAIN_06475 or EABAIN_11345) and EABAIN_06480

6. pyruvate:pyruvate acetaldehydetransferase (decarboxylating) (rxn00003_c0), EC 2.2.1.6, 4.1.3.18
   H+ + 2 Pyruvate => CO2 + ALCTT  (cytosol)
   Genes: (EABAIN_06315 or EABAIN_06475 or EABAIN_11345) and EABAIN_06480

7. 2-Acetolactate pyruvate-lyase (carboxylating) (rxn02185_c0), EC 2.2.1.6, 4.1.3.18
   ALCTT + TPP <=> Pyruvate + 2-Hydroxyethyl-ThPP  (cytosol)
   Genes: (EABAIN_06315 or EABAIN_06475 or EABAIN_11345) and EABAIN_06480

8. pyruvate:thiamin diphosphate acetaldehydetransferase (decarboxylating) (rxn00011_c0), EC 2.2.1.6, 4.1.3.18
   H+ + Pyruvate + TPP => CO2 + 2-Hydroxyethyl-ThPP  (cytosol)
   Genes: EABAIN_00235 and (EABAIN_00240 or EABAIN_06480) and (EABAIN_06315 or EABAIN_06475 or EABAIN_11345)

9. (S)-2-Aceto-2-hydroxybutanoate pyruvate-lyase (carboxylating) (rxn03194_c0), EC 2.2.1.6, 4.1.3.18
   2-Hydroxyethyl-ThPP + 2-Oxobutyrate <=> TPP + 2-Aceto-2-hydroxybutanoate  (cytosol)
   Genes: (EABAIN_06315 or EABAIN_06475 or EABAIN_11345) and EABAIN_06480

10. (S)-2-Aceto-2-hydroxybutanoate:NADP+ oxidoreductase (isomerizing) (rxn03436_c0), EC 1.1.1.86, 1.1.1.89
   2-Aceto-2-hydroxybutanoate <=> (R)-3-Hydroxy-3-methyl-2-oxopentanoate  (cytosol)
   Genes: EABAIN_06485

11. (R)-2,3-Dihydroxy-3-methylpentanoate:NADP+ oxidoreductase (isomerizing) (rxn03435_c0), EC 1.1.1.86, 1.1.1.89
   NADP + 2,3-Dihydroxy-3-methylvalerate <=> H+ + NADPH + (R)-3-Hydroxy-3-methyl-2-oxopentanoate  (cytosol)
   Genes: EABAIN_06485

12. ketol-acid reductoisomerase (2-Acetolactate) (rxn08764_c0), EC 1.1.1.86, 1.1.1.89
   H+ + NADPH + 2-Aceto-2-hydroxybutanoate <=> NADP + 2,3-Dihydroxy-3-methylvalerate  (cytosol)
   Genes: EABAIN_06485

13. (R)-2,3-Dihydroxy-3-methylpentanoate hydro-lyase (rxn03437_c0), EC 4.2.1.9
   2,3-Dihydroxy-3-methylvalerate => H2O + 3MOP  (cytosol)
   Genes: EABAIN_06470

14. dihydroxy-acid dehydratase (2,3-dihydroxy-3-methylpentanoate) (rxn09889_c0), EC 4.2.1.9
   2,3-Dihydroxy-3-methylvalerate => H2O + (R)-2-Oxo-3-methylpentanoate  (cytosol)
   Genes: EABAIN_06470

15. pyruvate:2-oxobutanoate acetaldehydetransferase (decarboxylating) (rxn08043_c0), EC 2.2.1.6, 4.1.3.18
   H+ + Pyruvate + 2-Oxobutyrate => CO2 + 2-Aceto-2-hydroxybutanoate  (cytosol)
   Genes: (EABAIN_06315 or EABAIN_06475 or EABAIN_11345) and EABAIN_06480

16. pyruvate:pyruvate acetaldehydetransferase (decarboxylating) (rxn15021_c0), EC 2.2.1.6, 4.1.3.18
   H+ + 2 Pyruvate => CO2 + (2S)-2-hydroxy-2-methyl-3-oxobutanoate  (cytosol)
   Genes: (EABAIN_06315 or EABAIN_06475 or EABAIN_11345) and EABAIN_06480

17. (S)-2-Acetolactate methylmutase (rxn15511_c0), EC 1.1.1.86, 1.1.1.89
   (2S)-2-hydroxy-2-methyl-3-oxobutanoate <=> 2-Oxo-3-hydroxyisovalerate  (cytosol)
   Genes: EABAIN_06485

18. (R)-2,3-Dihydroxy-3-methylbutanoate:NADP+ oxidoreductase (isomerizing) (rxn03068_c0), EC 1.1.1.86, 1.1.1.89
   NADP + 2,3-Dihydroxy-isovalerate <=> H+ + NADPH + 2-Oxo-3-hydroxyisovalerate  (cytosol)
   Genes: EABAIN_06485

19. 2,3-Dihydroxy-3-methylbutanoate:NADP+ oxidoreductase (isomerizing) (rxn02186_c0), EC 1.1.1.86, 1.1.1.89
   H+ + ALCTT + NADPH => NADP + 2,3-Dihydroxy-isovalerate  (cytosol)
   Genes: EABAIN_06485

20. 2,3-Dihydroxy-3-methylbutanoate hydro-lyase (rxn00898_c0), EC 4.2.1.9
   2,3-Dihydroxy-isovalerate => H2O + 3-Methyl-2-oxobutanoate  (cytosol)
   Genes: EABAIN_06470

21. (R)-2,3-Dihydroxy-3-methylbutanoate hydro-lyase (rxn15467_c0), EC 4.2.1.9
   (2R)-2,3-dihydroxy-3-methylbutanoate => H2O + 3-Methyl-2-oxobutanoate  (cytosol)
   Genes: EABAIN_06470

Genes: EABAIN_06315, EABAIN_06475, EABAIN_11345, EABAIN_06480, EABAIN_00235, EABAIN_00240, EABAIN_06920, EABAIN_06470, EABAIN_06485